iEco1345_Sakai (laurashub/BMI206IndividualProject), a genome-scale metabolic model of an organism or community that the file does not name: subsystems with one or two reactions

Glycine Betaine Biosynthesis
1. Choline dehydrogenase
   Choline + NAD+ + NADP+ <=> Betaine aldehyde + NADH + NADPH  (cytosol)
   Genes: ECs3692

Carnitine Degradation
1. crotonobetaine reducatase
   crotonobetainyl-CoA + H+ <=> gamma-butyrobetainyl-CoA  (cytosol)
   Genes: ECs3399

Glutamate metabolism
1. glutamine synthetase, EC 6.3.1.2
   ATP + L-Glutamate + Ammonium => ADP + L-Glutamine + H+ + Phosphate  (cytosol)
   Genes: (ECs4792) or (ECs1874)
2. glutamate synthase (NADPH), EC 1.4.1.13
   2-Oxoglutarate + L-Glutamine + H+ + NADPH => 2 L-Glutamate + NADP+  (cytosol)
   Genes: ECs4091 and ECs4092

Purine and pyrimidine metabolism
1. pseudouridylate synthase
   alpha-D-Ribose 5-phosphate + Uracil => H2O + Unnamed5  (cytosol)
   Genes: ECs1464 and ECs3457
2. new pyrimidine degradation pathway
   Uracil => 2-methyl-3-hydroxypropionic acid + 2 CO2 + 2 Ammonium  (cytosol)
   Genes: ECs1252 and ECs1253 and ECs1254 and ECs1255 and ECs1256 and ECs1257 and ECs1258

Menaquinone Biosynthesis
1. 2-succinyl-5-enolpyruvyl-6-hydroxy-3-cyclohexene-1-carboxylate synthase
   2-Oxoglutarate + 2 H+ + Isochorismate => CO2 + 2-succinyl-5-enolpyruvyl-6-hydroxy-3-cyclohexene-1-carboxylate  (cytosol)
   Genes: ECs3152

Transport Inner Membrane
1. sucrose transport system not PEP
   Phosphate [cytosol] + Sucrose [extracellular] => Sucrose 6-phosphate [cytosol]
   Genes: NONE

Oxidative phosphorylation
1. thiol peroxidase
   Hydrogen peroxide + Reduced thioredoxin => 2 H2O + Oxidized thioredoxin  (cytosol)
   Genes: ECs4772

tRNA charging
1. tyrosyl-tRNA synthetase, EC 6.1.1.1
   ATP + tRNA(Tyr) + L-Tyrosine => AMP + Diphosphate + L-Tyrosyl-tRNA(Tyr)  (cytosol)
   Genes: ECs4852
2. Valyl-tRNA synthetase, EC 6.1.1.9
   ATP + tRNA(Val) + L-Valine => AMP + Diphosphate + L-Valyl-tRNA(Val)  (cytosol)
   Genes: ECs5235

Urea Degradation
1. urease
   H2O + Urea => CO2 + 2 Ammonium  (cytosol)
   Genes: NONE